L_lactis_NZ9000 (DriesClose/Validation-PaRMMoSaHN): thiamine diphosphate biosynthesis IV (eukaryotes)
Organism: an organism or community that the file does not name
4 reactions and 1 gene.

1. ATP:thiamine diphosphotransferase, EC 2.7.6.2
   ATP + Thiamin -> H+ + TPP + AMP  (cytosol)
   KEGG R00619; MetaNetX MNXR104886

2. ATP:thiamine-diphosphate phosphotransferase, EC 2.7.6.2
   TPP + ATP -> ADP + Thiamin triphosphate  (cytosol)
   KEGG R00616; MetaNetX MNXR104888

3. 2-methyl-4-amino-5-hydroxymethylpyrimidine-diphosphate:4-methyl-5-(2-phosphoethyl)-thiazole 2-methyl-4-aminopyridine-5-methenyltransferase, EC 2.5.1.3
   4-Methyl-5--2-phosphoethyl-thiazole + 4-Amino-2-methyl-5-diphosphomethylpyrimidine -> PPi + Thiamine phosphate  (cytosol)
   Genes: KDHFCO_06350
   KEGG R03223; MetaNetX MNXR104908

4. thiamine-phosphate diphosphorylase, EC 2.5.1.3
   H+ + 4-Amino-2-methyl-5-diphosphomethylpyrimidine + 2-(2-Carboxy-4-methylthiazol-5-yl)ethyl phosphate -> PPi + CO2 + Thiamine phosphate  (cytosol)
   Genes: KDHFCO_06350